One subsystem of SRR9205943.asm1 (Gibbons-Lab/2021_microbiome_course_data), a genome-scale metabolic model of an organism or community that the file does not name: 3 reactions and 2 genes.
The model file names no subsystems; reactions are grouped by the subsystem or pathway that their identifiers have in BiGG, VMH, KEGG or MetaCyc, so a group may be only a fragment of its pathway.

1. Amidase, EC 3.5.1.4
   Acetamide + H2O → Acetate + Ammonium  (cytosol)
   Genes: k141_629_9

2. Choline dehydrogenase, EC 1.1.1.1
   Choline + NAD+ → Betaine aldehyde + H+ + NADH  (cytosol)
   Genes: k141_738_2

3. NH4OH dissociation
   H+ + Ammonium hydroxide ⇌ H2O + Ammonium  (cytosol)

Subsystem: Other Amino Acid Metabolism